beta-Alanine metabolism - Sphingobium sp. AntQ-1
KEGG pathway spag00410
Organism: Sphingobium sp. AntQ-1 (Prokaryotes > Bacteria > Alphaproteobacteria > Sphingobium)
Projected from a reference pathway through KEGG orthologs, so not all of it need apply to this organism.
Only part of this genome's gene assignments is listed here.
Class: Metabolism > Metabolism of other amino acids

[Reactions]
* Propenoyl-CoA <=> 3-Hydroxypropionyl-CoA. 3-Hydroxypropionyl-CoA <=> Propenoyl-CoA + H2O (R03045, EC 4.2.1.17). Catalysed by enoyl-CoA hydratase: echA8_2 (sphantq_03031); 3-hydroxyacyl-CoA dehydrogenase / enoyl-CoA hydratase / 3-hydroxybutyryl-CoA epimerase: fadJ_1 (sphantq_03024), fadJ_2 (sphantq_03838).
* 3-Oxopropanoate => Acetyl-CoA. 3-Oxopropanoate + CoA + NAD+ <=> Acetyl-CoA + CO2 + NADH + H+ (R00705, EC 1.2.1.18, 1.2.1.27). Catalysed by malonate-semialdehyde dehydrogenase (acetylating) / methylmalonate-semialdehyde dehydrogenase: bauC (sphantq_04118).
* 3-Oxopropanoate => Acetyl-CoA. 3-Oxopropanoate + CoA + NADP+ <=> Acetyl-CoA + CO2 + NADPH + H+ (R00706, EC 1.2.1.18). Catalysed by malonate-semialdehyde dehydrogenase (acetylating) / methylmalonate-semialdehyde dehydrogenase: bauC.
* beta-Alanine => Pantothenate. ATP + (R)-Pantoate + beta-Alanine <=> AMP + Diphosphate + Pantothenate (R02473, EC 6.3.2.1). Catalysed by pantoate--beta-alanine ligase: panC (sphantq_02023).
* 3-Aminopropanal => beta-Alanine. 3-Aminopropanal + NAD+ + H2O <=> beta-Alanine + NADH + H+ (R00904, EC 1.2.1.3). Catalysed by aldehyde dehydrogenase (NAD+): betB (sphantq_03240), puuC (sphantq_03963), geoB (sphantq_04024).
* 4-Aminobutyraldehyde => 4-Aminobutanoate. 4-Aminobutyraldehyde + NAD+ + H2O <=> 4-Aminobutanoate + NADH + H+ (R02549, EC 1.2.1.3). Catalysed by aldehyde dehydrogenase (NAD+): betB, puuC, geoB.
